PWY-8440 in an organism or community that the file does not name
Subsystem of filtered-Reactions.tbl (DriesClose/Validation-PaRMMoSaHN), a genome-scale metabolic model of an organism or community that the file does not name. It holds 15 reactions and 4 genes.

1. Adenosine:phosphate alpha-D-ribosyltransferase (rxn01138_c0), EC 2.4.2.1
   Phosphate + Adenosine <=> Adenine + Ribose 1-phosphate  (cytosol)
   Genes: BCPNCO_10610
   KEGG R01561; MetaNetX MNXR103343

2. Deoxyadenosine:orthophosphate ribosyltransferase (rxn01859_c0), EC 2.4.2.1
   Phosphate + Deoxyadenosine <=> Adenine + deoxyribose-1-phosphate  (cytosol)
   Genes: BCPNCO_10610
   KEGG R02557; MetaNetX MNXR103344

3. Deoxyguanosine:orthophosphate ribosyltransferase (rxn01446_c0), EC 2.4.2.2, 2.4.2.4
   Phosphate + Deoxyguanosine <=> Guanine + deoxyribose-1-phosphate  (cytosol)
   Genes: BCPNCO_08025 or BCPNCO_10610
   KEGG R01969; MetaNetX MNXR103346

4. guanosine:phosphate alpha-D-ribosyltransferase (rxn01548_c0), EC 2.4.2.1
   Phosphate + Guanosine <=> Ribose 1-phosphate + Guanine  (cytosol)
   Genes: BCPNCO_10610
   KEGG R02147; MetaNetX MNXR103345

5. inosine:phosphate alpha-D-ribosyltransferase (rxn01358_c0), EC 2.4.2.1
   Phosphate + Inosine <=> Ribose 1-phosphate + HYXN  (cytosol)
   Genes: BCPNCO_10610
   KEGG R01863; MetaNetX MNXR103347

6. Deoxyinosine:orthophosphate ribosyltransferase (rxn01985_c0), EC 2.4.2.2, 2.4.2.4
   Phosphate + Deoxyinosine <=> HYXN + deoxyribose-1-phosphate  (cytosol)
   Genes: BCPNCO_08025 or BCPNCO_10610
   KEGG R02748; MetaNetX MNXR103348

7. deoxyuridine:orthophosphate 2-deoxy-D-ribosyltransferase (rxn01799_c0), EC 2.4.2.2, 2.4.2.4
   Phosphate + Deoxyuridine <=> Uracil + deoxyribose-1-phosphate  (cytosol)
   Genes: BCPNCO_08025 or BCPNCO_10610
   KEGG R02484; MetaNetX MNXR97818

8. purine-nucleoside:phosphate ribosyltransferase (rxn01684_c0), EC 2.4.2.1
   Phosphate + Nebularine <=> Ribose 1-phosphate + Purine  (cytosol)
   Genes: BCPNCO_10610
   KEGG R08368; MetaNetX MNXR103350

9. 1,2-Ethanediol:NAD+ oxidoreductase (rxn01305_c0), EC 1.1.1.77
   NAD + 1,2-Ethanediol <=> H+ + NADH + Glycolaldehyde  (cytosol)
   Genes: BCPNCO_19285 or BCPNCO_19935
   KEGG R01781; MetaNetX MNXR107167

10. Propane-1,2-diol:NAD+ oxidoreductase (rxn01615_c0), EC 1.1.1.77
   NAD + 1,2-Propanediol <=> H+ + NADH + L-Lactaldehyde  (cytosol)
   Genes: BCPNCO_19285 or BCPNCO_19935
   KEGG R02257; MetaNetX MNXR107413

11. (S)-Propane-1,2-diol:NAD+ oxidoreductase (rxn15317_c0), EC 1.1.1.77
   NAD + (2S)-propane-1,2-diol <=> H+ + NADH + L-Lactaldehyde  (cytosol)
   Genes: BCPNCO_19285 or BCPNCO_19935

12. N-Ribosylnicotinamide:orthophosphate ribosyltransferase (rxn01646_c0), EC 2.4.2.1
   Phosphate + N-Ribosylnicotinamide => H+ + Ribose 1-phosphate + Nicotinamide  (cytosol)
   Genes: BCPNCO_10610
   KEGG R02294; MetaNetX MNXR103048

13. Nicotinate D-ribonucleoside:orthophosphate ribosyltransferase (rxn01647_c0), EC 2.4.2.1
   Phosphate + Nicotinate D-ribonucleoside => H+ + Ribose 1-phosphate + Niacin  (cytosol)
   Genes: BCPNCO_10610
   KEGG R02295; MetaNetX MNXR102011

14. Xanthosine:orthophosphate ribosyltransferase (rxn01649_c0), EC 2.4.2.1
   Phosphate + Xanthosine => Ribose 1-phosphate + XAN  (cytosol)
   Genes: BCPNCO_10610
   KEGG R02297; MetaNetX MNXR103349

15. (R)-Propane-1,2-diol:NAD+ oxidoreductase (rxn02209_c0), EC 1.1.1.77
   NAD + (R)-1,2-Propanediol <=> H+ + NADH + D-Lactaldehyde  (cytosol)
   Genes: BCPNCO_19285 or BCPNCO_19935
   KEGG R03080; MetaNetX MNXR95713

Genes: BCPNCO_10610, BCPNCO_19285, BCPNCO_19935, BCPNCO_08025